One subsystem of 1295140.4 (emmamglass/PATHGENN), a genome-scale metabolic model of Haemophilus influenzae CGSHiCZ412602: 19 reactions and 21 genes.
The model file names no subsystems; reactions are grouped by the subsystem or pathway that their identifiers have in BiGG, VMH, KEGG or MetaCyc, so a group may be only a fragment of its pathway.
The model names genes by KEGG entries, such as hia:H733_0546. These are probably homologs, not this organism's own genes.

- Shikimate + NADP <=> 3-Dehydroshikimate + NADPH + H+ in the cytosol. Shikimate 5-Dehydrogenase (EC 1.1.1.25, 1.1.1.282), encoded by hia:H733_0546 or hia:H733_0489.
- 5-Dehydroquinate <=> H2O + 3-Dehydroshikimate in the cytosol. 3-DEHYDROQUINATE-DEHYDRATASE-RXN (EC 4.2.1.10), encoded by hia:H733_1468.
- Pretyrosine + H+ => L-Phenylalanine + H2O + CO2 in the cytosol. L-Arogenate hydro-lyase (decarboxylating) (EC 4.2.1.51, 4.2.1.91), encoded by pgb:H744_1c1050 or hia:H733_1311 or acio:EAG14_12045.
- H2O + Phosphoenolpyruvate + D-Erythrose4-phosphate => Phosphate + DAHP in the cytosol. Dahpsyn-Rxn.N (EC 2.5.1.54, 4.1.2.15), encoded by hia:H733_1137.
- DAHP => 5-Dehydroquinate + Phosphate in the cytosol. 3-Dehydroquinate-Synthase-Rxn.D (EC 4.2.3.4), encoded by hia:H733_0097.
- 6-deoxy-5-ketofructose 1-phosphate + L-Aspartate4-semialdehyde <=> Hydroxypyruvaldehyde phosphate + 2-Amino-3,7-dideoxy-D-threo-hept-6-ulosonic acid in the cytosol. 2-amino-3,7-dideoxy-D-threo-hept-6-ulosonate synthase (EC 2.2.1.-, 2.2.1.10, 4.1.2.-), encoded by dov:DSCO28_33870.
- ATP + Shikimate <=> ADP + H+ + 3-phosphoshikimate in the cytosol. ATP:shikimate 3-phosphotransferase (EC 2.7.1.71), encoded by hit:NTHI0305.
- 3-phosphoshikimate + Phosphoenolpyruvate => Phosphate + 5-O--1-Carboxyvinyl-3-phosphoshikimate in the cytosol. 3-Phosphoshikimate 1-Carboxyvinyltransferase (EC 2.5.1.19), encoded by hia:H733_1178.
- 5-O--1-Carboxyvinyl-3-phosphoshikimate => Phosphate + Chorismate in the cytosol. Chorismate Synthase (EC 4.2.3.5), encoded by hia:H733_0081 or clap:NCTC11466_01257.
- Chorismate => Prephenate in the cytosol. Chorismate Mutase (EC 5.4.99.5), encoded by hia:H733_0917 or hia:H733_1311.
- Prephenate + NAD => p-hydroxyphenylpyruvate + NADH + CO2 in the cytosol. Prephenate Dehydrogenase (EC 1.3.1.12), encoded by hia:H733_0917.
- H+ + Prephenate => Phenylpyruvate + H2O + CO2 in the cytosol. Prephenate Dehydratase (EC 4.2.1.51, 4.2.1.91), encoded by pgb:H744_1c1050 or hia:H733_1311 or acio:EAG14_12045.
- L-Glutamine + Chorismate => Pyruvate + L-Glutamate + H+ + Anthranilate in the cytosol. ANS (EC 4.1.3.27), encoded by hia:H733_1067 or hia:H733_1066.
- Anthranilate + PRPP => N-5-phosphoribosyl-anthranilate + PPi + H+ in the cytosol. ANPRT (EC 2.4.2.18), encoded by hia:H733_1064 or daa:AKL17_1428.
- N-5-phosphoribosyl-anthranilate <=> 1-(2-carboxyphenylamino)-1-deoxyribulose 5-phosphate in the cytosol. Pra Isomerase (EC 5.3.1.24), encoded by hia:H733_1063.
- 1-(2-carboxyphenylamino)-1-deoxyribulose 5-phosphate + H+ => H2O + CO2 + Indoleglycerol phosphate in the cytosol. 1-(2-Carboxyphenylamino)-1-deoxy-D-ribulose-5-phosphate (EC 4.1.1.48), encoded by hia:H733_1063.
- Indoleglycerol phosphate <=> Glyceraldehyde3-phosphate + indol in the cytosol. (1S,2R)-1-C-(Indol-3-Yl)Glycerol 3-Phosphate D-Glyceraldehyde-3-Phosphate-Lyase (EC 4.1.2.8, 4.2.1.20), encoded by hia:H733_1012 or hia:H733_1013.
- L-Serine + indol => H2O + L-Tryptophan in the cytosol. L-Serine hydro-lyase (adding indoleglycerol-phosphate) (EC 4.2.1.122, 4.2.1.20), encoded by hia:H733_1012 or hia:H733_1013.
- NH3 + Chorismate => H2O + Pyruvate + H+ + Anthranilate in the cytosol. Chorismate Pyruvate-Lyase (Amino-Accepting; Anthranilate-Forming) (EC 4.1.3.27), encoded by hia:H733_1067 or hia:H733_1066.

Subsystem: Phenylalanine, tyrosine and tryptophan biosynthesis